AGORA2 Staphylococcus aureus M1405: Cholesterol metabolism
Organism: Staphylococcus aureus M1405
6 reactions and 5 genes.

1. Dimethylallyltranstransferase (DMATT), EC 2.5.1.1
   Dimethylallyl diphosphate + Isopentenyl diphosphate → Geranyl diphosphate + Diphosphate  (cytosol)
   Genes: unknown genes and WWQ_RS11120 and unknown gene

2. Geranyltranstransferase (GRTT), EC 2.5.1.10
   Geranyl diphosphate + Isopentenyl diphosphate → Farnesyl diphosphate + Diphosphate  (cytosol)
   Genes: unknown genes and WWQ_RS11120

3. farnesyl-diphosphate:farnesyl-diphosphate farnesyltransferase (4,4-diapophytoene forming) (FRDPFT)
   2 Farnesyl diphosphate → Dehydrosqualene + 2 Diphosphate  (cytosol)
   Genes: WWQ_RS16550

4. Farnesyltranstransferase (FRTT), EC 2.5.1.29
   Farnesyl diphosphate + Isopentenyl diphosphate → 2-trans,6-trans,10-trans-geranylgeranyl diphosphate(3-) + Diphosphate  (cytosol)
   Genes: WWQ_RS10865 or WWQ_RS10875

5. Farnesyltranstransferase (Trans, Trans, Cis-Geranylgeranyl Diphosphate-Generating) (FT), EC 2.5.1.-
   Farnesyl diphosphate + Isopentenyl diphosphate → Diphosphate + trans,trans,cis-Geranylgeranyl diphosphate  (cytosol)
   Genes: WWQ_RS09840

6. (R)-Mevalonate:NADP+ Oxidoreductase (Coa Acylating) (r0488), EC 1.1.1.34
   Coenzyme A + (R)-mevalonate + 2 Nicotinamide adenine dinucleotide phosphate ⇌ 2 proton + Hydroxymethylglutaryl-CoA + 2 Nicotinamide adenine dinucleotide phosphate - reduced  (cytosol)

Genes: WWQ_RS11120, WWQ_RS16550, WWQ_RS10865, WWQ_RS10875, WWQ_RS09840